One subsystem of iSynCJ816.old2 (knicos/synechocystis), a genome-scale metabolic model of Synechocystis sp. PCC 6803: 43 reactions and 31 genes.

1. L-Arginine deiminase, EC 3.5.3.6
   L-Arginine + H2O → L-Citrulline + H+ + Ammonia  (cytosol)
   Genes: sll1336

2. amine oxidase (L-Arginine,thylakoid), EC 1.4.3.4
   L-Arginine [cytosol] + H2O [cytosol] + Plastoquinone-9 [thylakoidMembrane] → 5-Guanidino-2-oxopentanoate [cytosol] + H+ [cytosol] + Ammonia [cytosol] + Plastoquinol-9 [thylakoidMembrane]
   Genes: slr0782

3. 5-amino-2-oxopentanoate peridoxase (decarboxylating)
   5-Guanidino-2-oxopentanoate + Hydrogen peroxide → 4-Guanidinobutanoate + CO2 + H2O  (cytosol)

4. 4-Guanidinobutanoate amidinohydrolase, EC 3.5.3.7
   4-Guanidinobutanoate + H2O → 4-Aminobutanoate + Urea  (cytosol)
   Genes: sll1077 or sll0228

5. amine oxidase (L-Arginine,periplasm), EC 1.4.3.4
   L-Arginine [cytosol] + H2O [cytosol] + Plastoquinone-9 [cytosolicMembrane] → 5-Guanidino-2-oxopentanoate [cytosol] + H+ [cytosol] + Ammonia [cytosol] + Plastoquinol-9 [cytosolicMembrane]
   Genes: slr0782

6. L-hydroxyproline reductase (NADP), EC 1.5.1.2
   L-1-Pyrroline-3-hydroxy-5-carboxylate + 2 H+ + NADPH → Hydroxyproline + NADP+  (cytosol)
   Genes: slr0661

7. L-1-pyrroline-3-hydroxy-5-carboxylate dehydrogenase, EC 1.5.1.12
   L-1-Pyrroline-3-hydroxy-5-carboxylate + 2 H2O + NAD+ → L-erythro-4-Hydroxyglutamate + H+ + NADH  (cytosol)
   Genes: sll1561

8. L-erythro-4-Hydroxyglutamate 2-oxoglutarate aminotransferase, EC 2.6.1.1
   2-Oxoglutarate + L-erythro-4-Hydroxyglutamate ⇌ (4R)-4-Hydroxy-2-oxoglutarate + L-Glutamate  (cytosol)
   Genes: sll0402 or slr0036

9. arginine decarboxylase, EC 4.1.1.19
   L-Arginine + H+ → Agmatine + CO2  (cytosol)
   Genes: slr0662 and slr1312

10. agmatinase, EC 3.5.3.11
   Agmatine + H2O → Putrescine + Urea  (cytosol)
   Genes: sll0228

11. spermidine synthase, EC 2.5.1.16
   S-Adenosylmethioninamine + Putrescine → 5''-Methylthioadenosine + H+ + Spermidine  (cytosol)

12. spermine synthase, EC 2.5.1.16
   S-Adenosylmethioninamine + Spermidine → 5''-Methylthioadenosine + H+ + Spermine  (cytosol)

13. acetyl-putrecine synthase, EC 2.3.1.57
   Acetyl-CoA + Putrescine → N-Acetylputrescine + CoA + H+  (cytosol)
   Genes: sll7050

14. spermidine synthase, EC 2.5.1.16
   S-Adenosylmethioninamine + Putrescine → 5''-Methylthioadenosine + H+ + Spermidine  (cytosol)

15. homoserine dehydrogenase (NADPH), EC 1.1.1.3
   L-Aspartate 4-semialdehyde + H+ + NADPH → L-Homoserine + NADP+  (cytosol)
   Genes: sll0455

16. homoserine kinase, EC 2.7.1.39
   ATP + L-Homoserine → ADP + H+ + O-Phospho-L-homoserine  (cytosol)
   Genes: sll1760

17. threonine synthase, EC 4.2.3.1
   H2O + O-Phospho-L-homoserine → Orthophosphate + L-Threonine  (cytosol)
   Genes: sll1172 or sll1688

18. L-threonine deaminase, EC 4.3.1.19
   L-Threonine → 2-Oxobutanoate + H+ + Ammonia  (cytosol)
   Genes: slr2072

19. Threonyl-tRNA synthetase, EC 6.1.1.3
   ATP + L-Threonine + tRNA(Thr) → AMP + Diphosphate + L-Threonyl-tRNA(Thr)  (cytosol)
   Genes: sll0078

20. L-serine ammonia-lyase, EC 4.3.1.19
   L-Serine → H+ + Ammonia + Pyruvate  (cytosol)
   Genes: slr2072

21. glycine hydroxymethyltransferase, reversible, EC 2.1.2.1
   L-Serine + Tetrahydrofolate ⇌ Glycine + H2O + 5,10-Methylenetetrahydrofolate  (cytosol)
   Genes: sll1931

22. Glycine Cleavage System, EC 1.4.4.2
   Glycine + H+ + Lipoylprotein → CO2 + S-Aminomethyldihydrolipoylprotein  (cytosol)
   Genes: slr0293 and slr0879

23. Glycine Cleavage System, EC 2.1.2.10
   Tetrahydrofolate + S-Aminomethyldihydrolipoylprotein → 5,10-Methylenetetrahydrofolate + Dihydrolipolprotein + Ammonia  (cytosol)
   Genes: sll0171

24. Glycine Cleavage System, EC 2.1.2.10
   NAD+ + Dihydrolipolprotein ⇌ NADH + Lipoylprotein + H+  (cytosol)
   Genes: sll0171

25. Glycyl-tRNA synthetase, EC 6.1.1.14
   ATP + Glycine + tRNA(Gly) → AMP + Glycyl-tRNA(Gly) + Diphosphate  (cytosol)
   Genes: slr0220 and slr0638

26. adenosylmethionine decarboxylase, EC 4.1.1.50
   S-Adenosyl-L-methionine + H+ → S-Adenosylmethioninamine + CO2  (cytosol)

27. phosphoglycerate dehydrogenase, EC 1.1.1.95
   3-Phospho-D-glycerate + NAD+ → 3-Phosphonooxypyruvate + H+ + NADH  (cytosol)
   Genes: sll1908

28. Arginyl-tRNA synthetase, EC 6.1.1.19
   L-Arginine + ATP + tRNA(Arg) → AMP + L-Arginyl-tRNA(Arg) + Diphosphate  (cytosol)
   Genes: sll0502

29. amidase, EC 3.5.1.4
   4-Guanidinobutanamide + H2O → 4-Guanidinobutanoate + H+ + Ammonia  (cytosol)
   Genes: sll0828

30. Seryl-tRNA synthetase, EC 6.1.1.11
   ATP + L-Serine + tRNA(Ser) → AMP + Diphosphate + L-Seryl-tRNA(Ser)  (cytosol)
   Genes: slr1703

31. Aminobutyraldehyde dehydrogenase, EC 1.2.1.19
   H2O + NAD+ + 4-Aminobutanal → 4-Aminobutanoate + 2 H+ + NADH  (cytosol)
   Genes: slr0091

32. arginase, EC 3.5.3.1
   L-Arginine + H2O → (S)-2,5-Diaminopentanoate + Urea  (cytosol)
   Genes: sml0007

33. ornithine transaminase, EC 2.6.1.13
   (S)-2,5-Diaminopentanoate + 2-Oxoglutarate → L-Glutamate 5-semialdehyde + L-Glutamate  (cytosol)
   Genes: slr1022

34. puta3, EC 1.5.1.12
   L-Glutamate 5-semialdehyde + H2O + NAD+ → L-Glutamate + 2 H+ + NADH  (cytosol)
   Genes: sll1561

35. L-hydroxyproline reductase (NAD), EC 1.5.1.2
   L-1-Pyrroline-3-hydroxy-5-carboxylate + 2 H+ + NADH → Hydroxyproline + NAD+  (cytosol)
   Genes: slr0661

36. N4-Acetylaminobutanal NAD+ oxidoreductase, EC 1.2.1.3
   H2O + NAD+ + N4-Acetylaminobutanal → 2 H+ + NADH + 4-Acetamidobutanoate  (cytosol)
   Genes: slr0091

37. 1-pyrroline-5-carboxylate dehydrogenase, EC 1.5.1.12
   (S)-1-Pyrroline-5-carboxylate + 2 H2O + NAD+ → L-Glutamate + H+ + NADH  (cytosol)
   Genes: sll1561

38. Proline dehydrogenase (thylakoid;plastoquinone-9), EC 1.5.5.2
   Plastoquinone-9 [thylakoidMembrane] + L-Proline [cytosol] → (S)-1-Pyrroline-5-carboxylate [cytosol] + H+ [cytosol] + Plastoquinol-9 [thylakoidMembrane]
   Genes: sll1561

39. pyrroline-5-carboxylate reductase(nadph), EC 1.5.1.2
   (S)-1-Pyrroline-5-carboxylate + 2 H+ + NADPH → NADP+ + L-Proline  (cytosol)
   Genes: slr0661

40. Proline dehydrogenase (cytosol;plastoquinone-9), EC 1.5.5.2
   Plastoquinone-9 [cytosolicMembrane] + L-Proline [cytosol] → (S)-1-Pyrroline-5-carboxylate [cytosol] + H+ [cytosol] + Plastoquinol-9 [cytosolicMembrane]
   Genes: sll1561

41. pyrroline-5-carboxylate reductase(nadh), EC 1.5.1.2
   (S)-1-Pyrroline-5-carboxylate + 2 H+ + NADH → NAD+ + L-Proline  (cytosol)
   Genes: slr0661

42. Prolyl-tRNA synthetase, EC 6.1.1.15
   ATP + L-Proline + tRNA(Pro) → AMP + Diphosphate + L-Prolyl-tRNA(Pro)  (cytosol)
   Genes: sll1425

43. Proline dehydrogenase, EC 1.5.99.8
   FAD + L-Proline → (S)-1-Pyrroline-5-carboxylate + FADH2 + H+  (cytosol)
   Genes: sll1561

Subsystem: Arginine and proline metabolism